Glycolysis/Gluconeogenesis in Zymomonas mobilis subsp. mobilis ZM4 = ATCC 31821
Subsystem of Zm_model_april_29_anaerobic_GF_2026 (nnguyen3/Zmobilis-OptKnock), a genome-scale metabolic model of Zymomonas mobilis subsp. mobilis ZM4 = ATCC 31821. It holds 19 reactions and 18 genes.

1. Fructose-bisphosphatase (FBP), EC 3.1.3.11
   D-Fructose 1,6-bisphosphate + H2O -> Phosphate + D-Fructose 6-phosphate  (cytosol)
   Genes: ZMO1_ZMO0482

2. Glucose-6-phosphate isomerase (PGI), EC 5.3.1.9
   D-Glucose 6-phosphate <-> D-Fructose 6-phosphate  (cytosol)
   Genes: ZMO1_ZMO1212

3. Enolase (ENO), EC 4.2.1.11
   D-Glycerate 2-phosphate <-> Phosphoenolpyruvate + H2O  (cytosol)
   Genes: ZMO1_ZMO1608

4. Pyruvate kinase (PYK), EC 2.7.1.40
   Phosphoenolpyruvate + H+ + ADP -> ATP + Pyruvate  (cytosol)
   Genes: ZMO1_ZMO0152

5. Phosphoenolpyruvate synthase (PPS), EC 2.7.9.2
   ATP + H2O + Pyruvate -> Phosphoenolpyruvate + 2 H+ + Phosphate + AMP  (cytosol)
   Genes: ZMO1_ZMO1651

6. Pyruvate dehydrogenase (PDH), EC 1.2.1, 1.2.1.51, 1.2.4.1
   NAD+ + Pyruvate + CoA -> Acetyl-CoA + NADH + CO2  (cytosol)
   Genes: ZMO1_ZMO0512 and ZMO1_ZMO1605 and ZMO1_ZMO1606 and ZMO1_ZMO0510

7. Fructose-bisphosphate aldolase (FBA), EC 4.1.2.13
   D-Fructose 1,6-bisphosphate <-> Dihydroxyacetone phosphate + Glyceraldehyde 3-phosphate  (cytosol)
   Genes: ZMO1_ZMO0179

8. Triose-phosphate isomerase (TPI), EC 5.3.1.1
   Dihydroxyacetone phosphate <-> Glyceraldehyde 3-phosphate  (cytosol)
   Genes: ZMO1_ZMO0465

9. Glyceraldehyde-3-phosphate dehydrogenase (GAPD), EC 1.2.1.12, 1.2.1.59
   NAD+ + Glyceraldehyde 3-phosphate + Phosphate <-> 3-Phospho-D-glyceroyl phosphate + H+ + NADH  (cytosol)
   Genes: ZMO1_ZMO0177

10. Phosphoglycerate kinase (PGK), EC 2.7.2.3
   3-Phospho-D-glycerate + ATP <-> 3-Phospho-D-glyceroyl phosphate + ADP  (cytosol)
   Genes: ZMO1_ZMO0178

11. Phosphoglycerate mutase (PGM), EC 5.4.2.1, 5.4.2.11, 5.4.2.12
   D-Glycerate 2-phosphate <-> 3-Phospho-D-glycerate  (cytosol)
   Genes: ZMO1_ZMO1240

12. Glucose-1-phosphatase (G1PPpp), EC 3.1.3.10
   H2O + D-Glucose 1-phosphate -> D-Glucose + Phosphate  (periplasm)

13. Glucose-1-phosphate adenylyltransferase (GLGC), EC 2.7.7.27
   H+ + ATP + D-Glucose 1-phosphate -> ADPglucose + Diphosphate  (cytosol)
   Genes: ZMO1_ZMO1100 or ZMO1_ZMO1767

14. Glycogen synthase (ADPGlc) (GLCS1), EC 2.4.1.21
   ADPglucose -> H+ + ADP + Glycogen  (cytosol)

15. Glycogen phosphorylase (GLCP)
   Phosphate + Glycogen -> D-Glucose 1-phosphate  (cytosol)

16. Glucose-1-phosphatase (G1PP), EC 3.1.3.10
   D-Glucose 1-phosphate + H2O -> Phosphate + D-Glucose  (cytosol)
   Genes: ZMO1_ZMO0061

17. Hexokinase (D-glucose:ATP) (HEX1), EC 2.7.1.1, 2.7.1.2
   D-Glucose + ATP -> H+ + ADP + D-Glucose 6-phosphate  (cytosol)
   Genes: ZMO1_ZMO0369

18. 1,4-alpha-glucan branching enzyme (glycogen -> bglycogen) (GLBRAN2), EC 2.4.1.18
   Glycogen -> Branching glycogen  (cytosol)

19. Glycogen debranching enzyme (bglycogen -> glycogen) (GLDBRAN2), EC 2.4.1.18
   Branching glycogen -> Glycogen  (cytosol)